Glycerophospholipid metabolism in Staphylococcus aureus subsp aureus MRSA131 (part 2 of 2)
Subsystem of AGORA2 Staphylococcus aureus subsp aureus MRSA131, a genome-scale metabolic model of Staphylococcus aureus subsp aureus MRSA131, version 2.01. It holds 161 reactions and 23 genes.

82. isotetradecanoyl-CDPdiacylglycerolsn-glycerol-3-phosphate 3-phosphatidyltransferase, EC 2.7.8.5
   CDP-1,2-diisotetradecanoylglycerol (12-methyl-tridecanoyl, iso-C14) + Glycerol 3-phosphate → CMP + H+ + Phosphatidylglycerophosphate (12-methyltridecanoyl, iso-C14)  (cytosol)
   Genes: HMPREF9528_RS06480

83. isopentadecanoyl-glycerol-3-phosphate O-acyltransferase, EC 2.3.1.15
   Glycerol 3-phosphate + H+ + fa3coa,Iso-C15:0 CoA Isopentadecanoyl-CoA → 1-isopentadecanoyl-sn-glycerol 3-phosphate (13-methyl-tetradecanoyl, iso-C15) + CoA  (cytosol)
   Genes: HMPREF9528_RS06745 and HMPREF9528_RS10845

84. isopentadecanoyl-1-acylglycerol-3-phosphate O-acyltransferase, EC 2.3.1.51
   1-isopentadecanoyl-sn-glycerol 3-phosphate (13-methyl-tetradecanoyl, iso-C15) + fa3coa,Iso-C15:0 CoA Isopentadecanoyl-CoA → CoA + H+ + 1,2-diisopentadecanoyl-sn-glycerol 3-phosphate (13-methyl-tetradecanoyl, iso-C15)  (cytosol)
   Genes: HMPREF9528_RS04365

85. isopentadecanoyl-phosphatidate cytidylyltransferase, EC 2.7.7.41
   CTP + H+ + 1,2-diisopentadecanoyl-sn-glycerol 3-phosphate (13-methyl-tetradecanoyl, iso-C15) → CDP-1,2-diisopentadecanoylglycerol (13-methyl-tetradecanoyl, iso-C15) + Diphosphate  (cytosol)
   Genes: HMPREF9528_RS06590

86. isopentadecanoyl-CDPdiacylglycerolsn-glycerol-3-phosphate 3-phosphatidyltransferase, EC 2.7.8.5
   CDP-1,2-diisopentadecanoylglycerol (13-methyl-tetradecanoyl, iso-C15) + Glycerol 3-phosphate → CMP + H+ + Phosphatidylglycerophosphate (13-methyltetradecanoyl, iso-C15)  (cytosol)
   Genes: HMPREF9528_RS06480

87. isohexadecanoyl-glycerol-3-phosphate O-acyltransferase, EC 2.3.1.15
   Glycerol 3-phosphate + H+ + fa6coa,Iso-C16:0 CoA Isohexadecanoyl-CoA → 1-isohexadecanoyl-sn-glycerol 3-phosphate (14-methyl-pentadecanoyl, iso-C16) + CoA  (cytosol)
   Genes: HMPREF9528_RS10845 and HMPREF9528_RS06745

88. isohexadecanoyl-1-acylglycerol-3-phosphate O-acyltransferase, EC 2.3.1.51
   1-isohexadecanoyl-sn-glycerol 3-phosphate (14-methyl-pentadecanoyl, iso-C16) + fa6coa,Iso-C16:0 CoA Isohexadecanoyl-CoA → CoA + H+ + 1,2-diisohexadecanoyl-sn-glycerol 3-phosphate (14-methyl-pentadecanoyl, iso-C16)  (cytosol)
   Genes: HMPREF9528_RS04365

89. isohexadecanoyl-phosphatidate cytidylyltransferase, EC 2.7.7.41
   CTP + H+ + 1,2-diisohexadecanoyl-sn-glycerol 3-phosphate (14-methyl-pentadecanoyl, iso-C16) → CDP-1,2-diisohexadecanoylglycerol (14-methyl-pentadecanoyl, iso-C16) + Diphosphate  (cytosol)
   Genes: HMPREF9528_RS06590

90. isohexadecanoyl-CDPdiacylglycerolsn-glycerol-3-phosphate 3-phosphatidyltransferase, EC 2.7.8.5
   CDP-1,2-diisohexadecanoylglycerol (14-methyl-pentadecanoyl, iso-C16) + Glycerol 3-phosphate → CMP + H+ + Phosphatidylglycerophosphate (14-methylpentadecanoyl, iso-C16)  (cytosol)
   Genes: HMPREF9528_RS06480

91. isoheptadecanoyl-glycerol-3-phosphate O-acyltransferase, EC 2.3.1.15
   Glycerol 3-phosphate + fa11coa, Iso-C17:0 CoA Isoheptadecanoyl-CoA → 1-isoheptadecanoyl-sn-glycerol 3-phosphate (15-methyl-hexadecanoyl, iso-C17) + CoA  (cytosol)
   Genes: HMPREF9528_RS06745 and HMPREF9528_RS10845

92. isoheptadecanoyl-1-acylglycerol-3-phosphate O-acyltransferase, EC 2.3.1.51
   1-isoheptadecanoyl-sn-glycerol 3-phosphate (15-methyl-hexadecanoyl, iso-C17) + fa11coa, Iso-C17:0 CoA Isoheptadecanoyl-CoA → CoA + 1,2-diisoheptadecanoyl-sn-glycerol 3-phosphate (15-methyl-hexadecanoyl, iso-C17)  (cytosol)
   Genes: HMPREF9528_RS04365

93. isoheptadecanoyl-phosphatidate cytidylyltransferase, EC 2.7.7.41
   CTP + H+ + 1,2-diisoheptadecanoyl-sn-glycerol 3-phosphate (15-methyl-hexadecanoyl, iso-C17) → CDP-1,2-diisoheptadecanoylglycerol (15-methyl-hexadecanoyl, iso-C17) + Diphosphate  (cytosol)
   Genes: HMPREF9528_RS06590

94. isoheptadecanoyl-CDPdiacylglycerolsn-glycerol-3-phosphate 3-phosphatidyltransferase, EC 2.7.8.5
   CDP-1,2-diisoheptadecanoylglycerol (15-methyl-hexadecanoyl, iso-C17) + Glycerol 3-phosphate → CMP + H+ + Phosphatidylglycerophosphate (15-methyl-hexadecanoyl, iso-C17)  (cytosol)
   Genes: HMPREF9528_RS06480

95. isoheptadecanoyl-Phosphatidylglycerophosphate phosphohydrolase, EC 3.1.3.27
   H2O + Phosphatidylglycerophosphate (15-methyl-hexadecanoyl, iso-C17) → Phosphatidylglycerol (15-methyl-hexadecanoyl, iso-C17) + phosphate  (cytosol)

96. isoheptadecanoyl-CDPdiacylglycerol-serine O-phosphatidyltransferase, EC 2.7.8.8
   CDP-1,2-diisoheptadecanoylglycerol (15-methyl-hexadecanoyl, iso-C17) + L-serine → CMP + H+ + Phosphatidylserine (15-methyl-hexadecanoyl, iso-C17)  (cytosol)

97. isoheptadecanoyl-phosphatidylserine decarboxylase, EC 4.1.1.65
   H+ + Phosphatidylserine (15-methyl-hexadecanoyl, iso-C17) → CO2 + Phosphatidylethanolamine (15-methyl-hexadecanoyl, iso-C17)  (cytosol)

98. isoheptadecanoyl-phosphatidic acid phosphatase, EC 3.1.3.4
   H2O + 1,2-diisoheptadecanoyl-sn-glycerol 3-phosphate (15-methyl-hexadecanoyl, iso-C17) → 1,2-Diisoheptadecanoyl-sn-glycerol + phosphate  (cytosol)

99. isoheptadecanoyl-Diacylglycerol kinase, EC 2.7.1.107
   1,2-Diisoheptadecanoyl-sn-glycerol + ATP → ADP + H+ + 1,2-diisoheptadecanoyl-sn-glycerol 3-phosphate (15-methyl-hexadecanoyl, iso-C17)  (cytosol)
   Genes: HMPREF9528_RS09605

100. glycerol-3-phosphate cytidylyltransferase, EC 2.7.7.39
   CTP + Glycerol 3-phosphate + H+ → CDPglycerol + Diphosphate  (cytosol)
   Genes: HMPREF9528_RS12560

101. Glycerol-3-Phosphate Dehydrogenase (NAD), EC 1.1.1.94
   Glycerol 3-phosphate + NAD+ ⇌ Dihydroxyacetone phosphate + H+ + NADH  (cytosol)
   Genes: HMPREF9528_RS10390

102. Alkaline Phosphatase, EC 3.1.3.1
   Dihydroxyacetone phosphate + H2O → glycerone + phosphate  (cytosol)
   Genes: HMPREF9528_RS17275

103. glycerol-3-phosphate dehydrogenase (NADP), EC 1.1.1.94
   Glycerol 3-phosphate + NADP+ → Dihydroxyacetone phosphate + H+ + NADPH  (cytosol)
   Genes: HMPREF9528_RS10390

104. glycerol-3-phosphate dehydrogenase (ubiquinone-8), EC 1.1.99.5
   Glycerol 3-phosphate + Ubiquinone-8 → Dihydroxyacetone phosphate + Ubiquinol-8  (cytosol)
   Genes: HMPREF9528_RS06395

105. glycerol-3-phosphate dehydrogenase (menaquinone-8), EC 1.1.99.5
   Glycerol 3-phosphate + Menaquinone 8 → Dihydroxyacetone phosphate + Menaquinol 8  (cytosol)
   Genes: HMPREF9528_RS06395

106. glycerol-3-phosphate dehydrogenase (demethylmenaquinone-8), EC 1.1.99.5
   2-Demethylmenaquinone 8 + Glycerol 3-phosphate → 2-Demethylmenaquinol 8 + Dihydroxyacetone phosphate  (cytosol)
   Genes: HMPREF9528_RS06395

107. glycerol 3 phosphate dehydrogenase FAD irreversible
   FAD + Glycerol 3-phosphate → Dihydroxyacetone phosphate + FADH2  (cytosol)
   Genes: HMPREF9528_RS06395

108. Phosphatidylserine syntase (n-C18:0), EC 2.7.8.8
   CDP-1,2-dioctadecanoylglycerol + L-serine → CMP + H+ + phosphatidylserine (dioctadecanoyl, n-C18:0)  (cytosol)

109. Phosphatidylserine decarboxylase (n-C18:0), EC 4.1.1.65
   H+ + phosphatidylserine (dioctadecanoyl, n-C18:0) → CO2 + phosphatidylethanolamine (dioctadecanoyl, n-C18:0)  (cytosol)

110. anteisopentadecanoyl-UDP-glucosyltransferase (monoglucosyl)
   1,2-Dianteisopentadecanoyl-sn-glycerol + UDPglucose ⇌ H+ + Monoglucosyl-1,2 dianteisopentadecanoylglycerol + UDP  (cytosol)
   Genes: HMPREF9528_RS07785

111. anteisopentadecanoyl-UDP-glucosyltransferase (diglucosyl)
   Monoglucosyl-1,2 dianteisopentadecanoylglycerol + UDPglucose ⇌ Diglucosyl-1,2 dianteisopentadecanoylglycerol + H+ + UDP  (cytosol)
   Genes: HMPREF9528_RS07785

112. apolipoprotein N acyl transferase, EC 2.3.1.-
   Acetyl-CoA + H2O + 2,3,4,5-Tetrahydrodipicolinate ⇌ N Acetyl L 2 amino 6 oxopimelate + CoA  (cytosol)
   Genes: 754025.3.716.peg

113. 6-carboxyhexanoate-CoA ligase, EC 6.2.1.14
   ATP + CoA + Pimelate → AMP + Pimeloyl-CoA + Diphosphate  (cytosol)

114. diacylglycerol kinase (n-C12:0), EC 2.7.1.107
   1,2-Diacyl-sn-glycerol (didodecanoyl, n-C12:0) + ATP → ADP + H+ + 1,2-didodecanoyl-sn-glycerol 3-phosphate  (cytosol)
   Genes: HMPREF9528_RS09605

115. diacylglycerol kinase (n-C14:0), EC 2.7.1.107
   1,2-Diacyl-sn-glycerol (ditetradecanoyl, n-C14:0) + ATP → ADP + H+ + 1,2-ditetradecanoyl-sn-glycerol 3-phosphate  (cytosol)
   Genes: HMPREF9528_RS09605

116. diacylglycerol kinase (n-C14:1), EC 2.7.1.107
   1,2-Diacyl-sn-glycerol (ditetradec-7-enoyl, n-C14:1) + ATP → ADP + H+ + 1,2-ditetradec-7-enoyl-sn-glycerol 3-phosphate  (cytosol)
   Genes: HMPREF9528_RS09605

117. diacylglycerol kinase (n-C16:0), EC 2.7.1.107
   1,2-Diacyl-sn-glycerol (dihexadecanoyl, n-C16:0) + ATP → ADP + H+ + 1,2-dihexadecanoyl-sn-glycerol 3-phosphate  (cytosol)
   Genes: HMPREF9528_RS09605

118. diacylglycerol kinase (n-C16:1), EC 2.7.1.107
   1,2-Diacyl-sn-glycerol (dihexadec-9-enoyl, n-C16:1) + ATP → ADP + H+ + 1,2-dihexadec-9-enoyl-sn-glycerol 3-phosphate  (cytosol)
   Genes: HMPREF9528_RS09605

119. diacylglycerol kinase (n-C18:1), EC 2.7.1.107
   1,2-Diacyl-sn-glycerol (dioctadec-11-enoyl, n-C18:1) + ATP → ADP + H+ + 1,2-dioctadec-11-enoyl-sn-glycerol 3-phosphate  (cytosol)
   Genes: HMPREF9528_RS09605

120. Glycerophosphodiester Phosphodiesterase (Glycerophosphocholine), EC 3.1.4.2, 3.1.4.46
   sn-Glycero-3-phosphocholine + H2O → Choline + Glycerol 3-phosphate + H+  (cytosol)
   Genes: (HMPREF9528_RS07280 or HMPREF9528_RS13240) or (HMPREF9528_RS08050 or HMPREF9528_RS04335 or HMPREF9528_RS05125)

121. anteisopentadecanoyl-Diacylglycerol kinase, EC 2.7.1.107
   1,2-Dianteisopentadecanoyl-sn-glycerol + ATP → ADP + H+ + 1,2-dianteisopentadecanoyl-sn-glycerol 3-phosphate (12-methyl-tetradecanoyl, anteiso-C15)  (cytosol)
   Genes: HMPREF9528_RS09605

122. isohexadecanoyl-Diacylglycerol kinase, EC 2.7.1.107
   1,2-Diisohexadecanoyl-sn-glycerol + ATP → ADP + H+ + 1,2-diisohexadecanoyl-sn-glycerol 3-phosphate (14-methyl-pentadecanoyl, iso-C16)  (cytosol)
   Genes: HMPREF9528_RS09605

123. isopentadecanoyl-Diacylglycerol kinase, EC 2.7.1.107
   1,2-Diisopentadecanoyl-sn-glycerol + ATP → ADP + H+ + 1,2-diisopentadecanoyl-sn-glycerol 3-phosphate (13-methyl-tetradecanoyl, iso-C15)  (cytosol)
   Genes: HMPREF9528_RS09605

124. isotetradecanoyl-Diacylglycerol kinase, EC 2.7.1.107
   1,2-Diisotetradecanoyl-sn-glycerol + ATP → ADP + H+ + 1,2-diisotetradecanoyl-sn-glycerol 3-phosphate (12-methyl-tridecanoyl, iso-C14)  (cytosol)
   Genes: HMPREF9528_RS09605

125. Lysophospholipase L1 (2-acylglycerophosphoethanolamine, n-C12:0), EC 3.1.1.5
   1-Acyl-sn-glycero-3-phosphoethanolamine (n-C12:0) + H2O → laurate + sn-Glycero-3-phosphoethanolamine + H+  (cytosol)
   Genes: HMPREF9528_RS06390 or HMPREF9528_RS13065

126. Glycerophosphodiester phosphodiesterase (Glycerophosphoethanolamine), EC 3.1.4.46
   sn-Glycero-3-phosphoethanolamine + H2O → Ethanolamine + Glycerol 3-phosphate + H+  (cytosol)
   Genes: (HMPREF9528_RS13240 or HMPREF9528_RS07280) or (HMPREF9528_RS08050 or HMPREF9528_RS04335 or HMPREF9528_RS05125)

127. Lysophospholipase L1 (2-acylglycerophosphoethanolamine, n-C14:0), EC 3.1.1.5
   1-Acyl-sn-glycero-3-phosphoethanolamine (n-C14:0) + H2O → sn-Glycero-3-phosphoethanolamine + H+ + tetradecanoate (n-C14:0)  (cytosol)
   Genes: HMPREF9528_RS13065 or HMPREF9528_RS06390

128. Lysophospholipase L1 (2-acylglycerophosphoethanolamine, n-C14:1), EC 3.1.1.5
   1-Acyl-sn-glycero-3-phosphoethanolamine (n-C14:1) + H2O → sn-Glycero-3-phosphoethanolamine + H+ + tetradecenoate (n-C14:1)  (cytosol)
   Genes: HMPREF9528_RS13065 or HMPREF9528_RS06390

129. Lysophospholipase L1 (2-acylglycerophosphoethanolamine, n-C16:0), EC 3.1.1.5
   1-Acyl-sn-glycero-3-phosphoethanolamine (n-C16:0) + H2O → sn-Glycero-3-phosphoethanolamine + H+ + Hexadecanoate (n-C16:0)  (cytosol)
   Genes: HMPREF9528_RS13065 or HMPREF9528_RS06390

130. Lysophospholipase L1 (2-acylglycerophosphoethanolamine, n-C16:1), EC 3.1.1.5
   1-Acyl-sn-glycero-3-phosphoethanolamine (n-C16:1) + H2O → sn-Glycero-3-phosphoethanolamine + H+ + Hexadecenoate (n-C16:1)  (cytosol)
   Genes: HMPREF9528_RS06390 or HMPREF9528_RS13065

131. Lysophospholipase L1 (2-acylglycerophosphoethanolamine, n-C18:0), EC 3.1.1.5
   1-Acyl-sn-glycero-3-phosphoethanolamine (n-C18:0) + H2O → sn-Glycero-3-phosphoethanolamine + H+ + octadecanoate (n-C18:0)  (cytosol)
   Genes: HMPREF9528_RS06390 or HMPREF9528_RS13065

132. Lysophospholipase L1 (2-acylglycerophosphoethanolamine, n-C18:1), EC 3.1.1.5
   1-Acyl-sn-glycero-3-phosphoethanolamine (n-C18:1) + H2O → sn-Glycero-3-phosphoethanolamine + H+ + octadecenoate (n-C18:1)  (cytosol)
   Genes: HMPREF9528_RS06390 or HMPREF9528_RS13065

133. Lysophospholipase L1 (2-acylglycerophosphoglycerol, n-C12:0), EC 3.1.1.5
   1-Acyl-sn-glycero-3-phosphoglycerol (n-C12:0) + H2O → laurate + Glycerophosphoglycerol + H+  (cytosol)
   Genes: HMPREF9528_RS06390 or HMPREF9528_RS13065

134. Glycerophosphodiester phosphodiesterase (Glycerophosphoglycerol), EC 3.1.4.46
   Glycerophosphoglycerol + H2O → Glycerol 3-phosphate + Glycerol + H+  (cytosol)
   Genes: (HMPREF9528_RS07280 or HMPREF9528_RS13240) or (HMPREF9528_RS04335 or HMPREF9528_RS08050 or HMPREF9528_RS05125)

135. Lysophospholipase L1 (2-acylglycerophosphoglycerol, n-C14:0), EC 3.1.1.5
   1-Acyl-sn-glycero-3-phosphoglycerol (n-C14:0) + H2O → Glycerophosphoglycerol + H+ + tetradecanoate (n-C14:0)  (cytosol)
   Genes: HMPREF9528_RS13065 or HMPREF9528_RS06390

136. Lysophospholipase L1 (2-acylglycerophosphoglycerol, n-C14:1), EC 3.1.1.5
   1-Acyl-sn-glycero-3-phosphoglycerol (n-C14:1) + H2O → Glycerophosphoglycerol + H+ + tetradecenoate (n-C14:1)  (cytosol)
   Genes: HMPREF9528_RS13065 or HMPREF9528_RS06390

137. Lysophospholipase L1 (2-acylglycerophosphoglycerol, n-C16:0), EC 3.1.1.5
   1-Acyl-sn-glycero-3-phosphoglycerol (n-C16:0) + H2O → Glycerophosphoglycerol + H+ + Hexadecanoate (n-C16:0)  (cytosol)
   Genes: HMPREF9528_RS13065 or HMPREF9528_RS06390

138. Lysophospholipase L1 (2-acylglycerophosphoglycerol, n-C16:1), EC 3.1.1.5
   1-Acyl-sn-glycero-3-phosphoglycerol (n-C16:1) + H2O → Glycerophosphoglycerol + H+ + Hexadecenoate (n-C16:1)  (cytosol)
   Genes: HMPREF9528_RS13065 or HMPREF9528_RS06390

139. Lysophospholipase L1 (2-acylglycerophosphoglycerol, n-C18:0), EC 3.1.1.5
   1-Acyl-sn-glycero-3-phosphoglycerol (n-C18:0) + H2O → Glycerophosphoglycerol + H+ + octadecanoate (n-C18:0)  (cytosol)
   Genes: HMPREF9528_RS06390 or HMPREF9528_RS13065

140. Lysophospholipase L1 (2-acylglycerophosphoglycerol, n-C18:1), EC 3.1.1.5
   1-Acyl-sn-glycero-3-phosphoglycerol (n-C18:1) + H2O → Glycerophosphoglycerol + H+ + octadecenoate (n-C18:1)  (cytosol)
   Genes: HMPREF9528_RS06390 or HMPREF9528_RS13065

141. Lysophospholipase L2 (2-acylglycerophosphotidate, n-C12:0), EC 3.1.1.5
   2-dodecanoyl-sn-glycerol 3-phosphate + H2O → laurate + Glycerol 3-phosphate + 2 H+  (cytosol)
   Genes: HMPREF9528_RS06390 or HMPREF9528_RS13065

142. Lysophospholipase L2 (2-acylglycerophosphotidate, n-C14:0), EC 3.1.1.5
   2-tetradecanoyl-sn-glycerol 3-phosphate + H2O → Glycerol 3-phosphate + 2 H+ + tetradecanoate (n-C14:0)  (cytosol)
   Genes: HMPREF9528_RS06390 or HMPREF9528_RS13065

143. Lysophospholipase L2 (2-acylglycerophosphotidate, n-C14:1), EC 3.1.1.5
   2-tetradec-7-enoyl-sn-glycerol 3-phosphate + H2O → Glycerol 3-phosphate + 2 H+ + tetradecenoate (n-C14:1)  (cytosol)
   Genes: HMPREF9528_RS13065 or HMPREF9528_RS06390

144. Lysophospholipase L2 (2-acylglycerophosphotidate, n-C16:0), EC 3.1.1.5
   2-hexadecanoyl-sn-glycerol 3-phosphate + H2O → Glycerol 3-phosphate + 2 H+ + Hexadecanoate (n-C16:0)  (cytosol)
   Genes: HMPREF9528_RS06390 or HMPREF9528_RS13065

145. Lysophospholipase L2 (2-acylglycerophosphotidate, n-C16:1), EC 3.1.1.5
   2-hexadec-9-enoyl-sn-glycerol 3-phosphate + H2O → Glycerol 3-phosphate + 2 H+ + Hexadecenoate (n-C16:1)  (cytosol)
   Genes: HMPREF9528_RS13065 or HMPREF9528_RS06390

146. Lysophospholipase L2 (2-acylglycerophosphotidate, n-C18:0), EC 3.1.1.5
   2-octadecanoyl-sn-glycerol 3-phosphate + H2O → Glycerol 3-phosphate + 2 H+ + octadecanoate (n-C18:0)  (cytosol)
   Genes: HMPREF9528_RS13065 or HMPREF9528_RS06390

147. Lysophospholipase L2 (2-acylglycerophosphotidate, n-C18:1), EC 3.1.1.5
   2-octadec-11-enoyl-sn-glycerol 3-phosphate + H2O → Glycerol 3-phosphate + 2 H+ + octadecenoate (n-C18:1)  (cytosol)
   Genes: HMPREF9528_RS06390 or HMPREF9528_RS13065

148. Lysophospholipase L2 (2-acylglycerophosphoethanolamine, n-C12:0), EC 3.1.1.5
   2-Acyl-sn-glycero-3-phosphoethanolamine (n-C12:0) + H2O → laurate + sn-Glycero-3-phosphoethanolamine + H+  (cytosol)
   Genes: HMPREF9528_RS13065 or HMPREF9528_RS06390

149. Lysophospholipase L2 (2-acylglycerophosphoethanolamine, n-C14:0), EC 3.1.1.5
   2-Acyl-sn-glycero-3-phosphoethanolamine (n-C14:0) + H2O → sn-Glycero-3-phosphoethanolamine + H+ + tetradecanoate (n-C14:0)  (cytosol)
   Genes: HMPREF9528_RS13065 or HMPREF9528_RS06390

150. Lysophospholipase L2 (2-acylglycerophosphoethanolamine, n-C14:1), EC 3.1.1.5
   2-Acyl-sn-glycero-3-phosphoethanolamine (n-C14:1) + H2O → sn-Glycero-3-phosphoethanolamine + H+ + tetradecenoate (n-C14:1)  (cytosol)
   Genes: HMPREF9528_RS13065 or HMPREF9528_RS06390

151. Lysophospholipase L2 (2-acylglycerophosphoethanolamine, n-C16:0), EC 3.1.1.5
   2-Acyl-sn-glycero-3-phosphoethanolamine (n-C16:0) + H2O → sn-Glycero-3-phosphoethanolamine + H+ + Hexadecanoate (n-C16:0)  (cytosol)
   Genes: HMPREF9528_RS13065 or HMPREF9528_RS06390

152. Lysophospholipase L2 (2-acylglycerophosphoethanolamine, n-C16:1), EC 3.1.1.5
   2-Acyl-sn-glycero-3-phosphoethanolamine (n-C16:1) + H2O → sn-Glycero-3-phosphoethanolamine + H+ + Hexadecenoate (n-C16:1)  (cytosol)
   Genes: HMPREF9528_RS06390 or HMPREF9528_RS13065

153. Lysophospholipase L2 (2-acylglycerophosphoethanolamine, n-C18:0), EC 3.1.1.5
   2-Acyl-sn-glycero-3-phosphoethanolamine (n-C18:0) + H2O → sn-Glycero-3-phosphoethanolamine + H+ + octadecanoate (n-C18:0)  (cytosol)
   Genes: HMPREF9528_RS13065 or HMPREF9528_RS06390

154. Lysophospholipase L2 (2-acylglycerophosphoethanolamine, n-C18:1), EC 3.1.1.5
   2-Acyl-sn-glycero-3-phosphoethanolamine (n-C18:1) + H2O → sn-Glycero-3-phosphoethanolamine + H+ + octadecenoate (n-C18:1)  (cytosol)
   Genes: HMPREF9528_RS13065 or HMPREF9528_RS06390

155. Lysophospholipase L2 (2-acylglycerophosphoglycerol, n-C12:0), EC 3.1.1.5
   2-Acyl-sn-glycero-3-phosphoglycerol (n-C12:0) + H2O → laurate + Glycerophosphoglycerol + H+  (cytosol)
   Genes: HMPREF9528_RS13065 or HMPREF9528_RS06390

156. Lysophospholipase L2 (2-acylglycerophosphoglycerol, n-C14:0), EC 3.1.1.5
   2-Acyl-sn-glycero-3-phosphoglycerol (n-C14:0) + H2O → Glycerophosphoglycerol + H+ + tetradecanoate (n-C14:0)  (cytosol)
   Genes: HMPREF9528_RS13065 or HMPREF9528_RS06390

157. Lysophospholipase L2 (2-acylglycerophosphoglycerol, n-C14:1), EC 3.1.1.5
   2-Acyl-sn-glycero-3-phosphoglycerol (n-C14:1) + H2O → Glycerophosphoglycerol + H+ + tetradecenoate (n-C14:1)  (cytosol)
   Genes: HMPREF9528_RS13065 or HMPREF9528_RS06390

158. Lysophospholipase L2 (2-acylglycerophosphoglycerol, n-C16:0), EC 3.1.1.5
   2-Acyl-sn-glycero-3-phosphoglycerol (n-C16:0) + H2O → Glycerophosphoglycerol + H+ + Hexadecanoate (n-C16:0)  (cytosol)
   Genes: HMPREF9528_RS06390 or HMPREF9528_RS13065

159. Lysophospholipase L2 (2-acylglycerophosphoglycerol, n-C16:1), EC 3.1.1.5
   2-Acyl-sn-glycero-3-phosphoglycerol (n-C16:1) + H2O → Glycerophosphoglycerol + H+ + Hexadecenoate (n-C16:1)  (cytosol)
   Genes: HMPREF9528_RS13065 or HMPREF9528_RS06390

160. Lysophospholipase L2 (2-acylglycerophosphoglycerol, n-C18:0), EC 3.1.1.5
   2-Acyl-sn-glycero-3-phosphoglycerol (n-C18:0) + H2O → Glycerophosphoglycerol + H+ + octadecanoate (n-C18:0)  (cytosol)
   Genes: HMPREF9528_RS13065 or HMPREF9528_RS06390

161. Lysophospholipase L2 (2-acylglycerophosphoglycerol, n-C18:1), EC 3.1.1.5
   2-Acyl-sn-glycero-3-phosphoglycerol (n-C18:1) + H2O → Glycerophosphoglycerol + H+ + octadecenoate (n-C18:1)  (cytosol)
   Genes: HMPREF9528_RS13065 or HMPREF9528_RS06390